One subsystem of universe_archaea (cdanielmachado/carveme), a genome-scale metabolic model of an organism or community that the file does not name: 153 reactions.
The model file names no subsystems; reactions are grouped by the subsystem or pathway that their identifiers have in BiGG, VMH, KEGG or MetaCyc, so a group may be only a fragment of its pathway.

1. 2',3'-cyclic-nucleotide phosphodiesterase (UMP) (periplasm), EC 3.1.4.16
   2',3'-Cyclic UMP + H2O → 3 UMP + H+  (periplasm)

2. 3'-nucleotidase (UMP) (periplasm), EC 3.1.3.6
   3 UMP + H2O → Phosphate + Uridine  (periplasm)

3. 2',3'-cyclic-nucleotide phosphodiesterase (CMP) (periplasm), EC 3.1.4.16
   2',3'-Cyclic CMP + H2O → 3 CMP + H+  (periplasm)

4. 3'-nucleotidase (CMP) (periplasm), EC 3.1.3.6
   3 CMP + H2O → Cytidine + Phosphate  (periplasm)

5. 2',3'-cyclic-nucleotide phosphodiesterase (AMP) (periplasm), EC 3.1.4.16
   2',3'-Cyclic AMP + H2O → 3 AMP + H+  (periplasm)

6. 3'-nucleotidase (AMP) (periplasm), EC 3.1.3.6
   3 AMP + H2O → Adenosine + Phosphate  (periplasm)

7. 2',3'-cyclic-nucleotide phosphodiesterase (GMP) (periplasm), EC 3.1.4.16
   2',3'-Cyclic GMP + H2O → Guanosine 3 phosphate + H+  (periplasm)

8. 3'-nucleotidase (GMP) (periplasm), EC 3.1.3.6
   Guanosine 3 phosphate + H2O → Guanosine + Phosphate  (periplasm)

9. Adenylate kinase, EC 2.7.4.3
   AMP + ATP ⇌ 2 ADP  (cytosol)

10. Adentylate kinase (GTP), EC 2.7.4.10, 2.7.4.4
   AMP + GTP ⇌ ADP + GDP  (cytosol)

11. Adenylate cyclase, EC 4.6.1.1
   ATP → CAMP + Diphosphate  (cytosol)

12. 3',5'-cyclic-nucleotide phosphodiesterase, EC 3.1.4.17, 3.1.4.53
   CAMP + H2O → AMP + H+  (cytosol)

13. ADPribose diphosphatase, EC 3.6.1.13
   ADPribose + H2O → AMP + 2 H+ + Alpha-D-Ribose 5-phosphate  (cytosol)

14. AMP nucleosidase, EC 3.2.2.4
   AMP + H2O → Adenine + Alpha-D-Ribose 5-phosphate  (cytosol)

15. Adenine deaminase, EC 3.5.4.2
   Adenine + H2O + H+ → Hypoxanthine + Ammonium  (cytosol)

16. Hypoxanthine dehydrogenase, EC 1.17.1.4
   H2O + Hypoxanthine + NAD+ → H+ + NADH + Xanthine  (cytosol)

17. Purine-nucleoside phosphorylase (Xanthosine), EC 2.4.2.-, 2.4.2.1
   Phosphate + Xanthosine ⇌ Alpha-D-Ribose 1-phosphate + Xanthine  (cytosol)

18. Purine-nucleoside phosphorylase (Adenosine), EC 2.4.2.1
   Adenosine + Phosphate ⇌ Adenine + Alpha-D-Ribose 1-phosphate  (cytosol)

19. Adenine phosphoribosyltransferase, EC 2.4.2.7, 2.4.2.8
   Adenine + 5-Phospho-alpha-D-ribose 1-diphosphate → AMP + Diphosphate  (cytosol)

20. Purine-nucleoside phosphorylase (Deoxyadenosine), EC 2.4.2.1
   Deoxyadenosine + Phosphate ⇌ 2-Deoxy-D-ribose 1-phosphate + Adenine  (cytosol)

21. Deoxyuridine phosphorylase, EC 2.4.2.1, 2.4.2.2, 2.4.2.3, 2.4.2.4
   Deoxyuridine + Phosphate ⇌ 2-Deoxy-D-ribose 1-phosphate + Uracil  (cytosol)

22. Purine-nucleoside phosphorylase (Deoxyguanosine), EC 2.4.2.1, 2.4.2.4
   Deoxyguanosine + Phosphate ⇌ 2-Deoxy-D-ribose 1-phosphate + Guanine  (cytosol)

23. Purine-nucleoside phosphorylase (Deoxyinosine), EC 2.4.2.1, 2.4.2.4
   Deoxyinosine + Phosphate ⇌ 2-Deoxy-D-ribose 1-phosphate + Hypoxanthine  (cytosol)

24. Thymidine phosphorylase, EC 2.4.2.2, 2.4.2.4
   Phosphate + Thymidine ⇌ 2-Deoxy-D-ribose 1-phosphate + Thymine  (cytosol)

25. Hypoxanthine phosphoribosyltransferase (Hypoxanthine), EC 2.4.2.8
   Hypoxanthine + 5-Phospho-alpha-D-ribose 1-diphosphate → IMP + Diphosphate  (cytosol)

26. 5'-nucleotidase (IMP), EC 3.1.3.5, 3.1.3.99
   H2O + IMP → Inosine + Phosphate  (cytosol)

27. Inosine hydrolase, EC 3.2.2.1, 3.2.2.2, 3.2.2.8
   H2O + Inosine → Hypoxanthine + D-Ribose  (cytosol)

28. Purine-nucleoside phosphorylase (Inosine), EC 2.4.2.1, 2.4.2.15
   Inosine + Phosphate ⇌ Hypoxanthine + Alpha-D-Ribose 1-phosphate  (cytosol)

29. Purine-nucleoside phosphorylase (Guanosine), EC 2.4.2.1, 2.4.2.15
   Guanosine + Phosphate ⇌ Guanine + Alpha-D-Ribose 1-phosphate  (cytosol)

30. Guanine deaminase, EC 3.5.4.3
   Guanine + H2O + H+ → Ammonium + Xanthine  (cytosol)

31. Xanthine dehydrogenase, EC 1.17.1.4
   H2O + NAD+ + Xanthine → H+ + NADH + Urate  (cytosol)

32. Xanthine phosphoribosyltransferase, EC 2.4.2.22, 2.4.2.8
   5-Phospho-alpha-D-ribose 1-diphosphate + Xanthine → Diphosphate + Xanthosine 5'-phosphate  (cytosol)

33. 5'-nucleotidase (XMP), EC 3.1.3.5
   H2O + Xanthosine 5'-phosphate → Phosphate + Xanthosine  (cytosol)

34. Xanthosine hydrolase, EC 3.2.2.1
   H2O + Xanthosine → D-Ribose + Xanthine  (cytosol)

35. Guanine phosphoribosyltransferase, EC 2.4.2.22, 2.4.2.7, 2.4.2.8
   Guanine + 5-Phospho-alpha-D-ribose 1-diphosphate → GMP + Diphosphate  (cytosol)

36. Guanylate kinase (GMP:ATP), EC 2.7.4.8
   ATP + GMP ⇌ ADP + GDP  (cytosol)

37. 5'-nucleotidase (GMP), EC 3.1.3.5
   GMP + H2O → Guanosine + Phosphate  (cytosol)

38. Guanosine kinase, EC 2.7.1.73
   ATP + Guanosine → ADP + GMP + H+  (cytosol)

39. Pyrimidine-nucleoside phosphorylase (uracil), EC 2.4.2.2, 2.4.2.3
   Phosphate + Uridine ⇌ Alpha-D-Ribose 1-phosphate + Uracil  (cytosol)

40. Dihydrouracil dehydrogenase (NAD), EC 1.3.1.1
   5,6-dihydrouracil + NAD+ ⇌ H+ + NADH + Uracil  (cytosol)

41. Pyrimidine oxygenase
   H+ + NADH + O2 + Uracil → NAD+ + Ureidoacrylate peracid  (cytosol)

42. Peroxyureidoacrylate hydrolase, EC 3.5.1.110
   H2O + Ureidoacrylate peracid → Carbamate + H+ + Peroxyaminoacrylate  (cytosol)

43. Carbamate deaminase, EC 3.5.1.110, 4.2.1.104
   Carbamate + 2 H+ → CO2 + Ammonium  (cytosol)

44. Peroxyaminoacrylate reductase
   NADH + Peroxyaminoacrylate → 3-Aminoacrylate + H2O + NAD+  (cytosol)

45. 3-aminoacrylate hydrolase, EC 3.5.1.-
   3-Aminoacrylate + H2O + H+ → Malonate semialdehyde + Ammonium  (cytosol)

46. Uracil phosphoribosyltransferase, EC 2.4.2.9
   5-Phospho-alpha-D-ribose 1-diphosphate + Uracil → Diphosphate + UMP  (cytosol)

47. 5'-nucleotidase (UMP), EC 3.1.3.5
   H2O + UMP → Phosphate + Uridine  (cytosol)

48. Uridine kinase  ATPUridine, EC 2.7.1.213, 2.7.1.48
   ATP + Uridine → ADP + H+ + UMP  (cytosol)

49. UMP kinase, EC 2.7.4.14, 2.7.4.22, 2.7.4.4
   ATP + UMP ⇌ ADP + UDP  (cytosol)

50. Uridine kinase (GTP:Uridine), EC 2.7.1.48
   GTP + Uridine → GDP + H+ + UMP  (cytosol)

51. Insosine kinase, EC 2.7.1.73
   ATP + Inosine → ADP + H+ + IMP  (cytosol)

52. Ap4A synthetase, EC 2.7.7
   2 ATP + H+ → P1,P4-Bis(5'-adenosyl) tetraphosphate + Diphosphate  (cytosol)

53. Ap4A hydrolase, EC 3.6.1.41
   P1,P4-Bis(5'-adenosyl) tetraphosphate + H2O → 2 ADP + 2 H+  (cytosol)

54. ATP amine hydrolysis (spontaneous), EC 3.5.4.17, 3.5.4.18
   ATP + H2O + H+ → ITP + Ammonium  (cytosol)

55. Adentylate kinase (ITP)
   AMP + ITP ⇌ ADP + IDP  (cytosol)

56. Nucleoside-triphosphatase (ITP), EC 3.6.1.5
   H2O + ITP → H+ + IDP + Phosphate  (cytosol)

57. Nucleoside triphosphate pyrophosphorylase (itp), EC 3.6.1.-, 3.6.1.8, 3.6.1.9
   H2O + ITP → H+ + IMP + Diphosphate  (cytosol)

58. CMP nucleosidase, EC 3.2.2.10
   CMP + H2O → Cytosine + Alpha-D-Ribose 5-phosphate  (cytosol)

59. Cytosine deaminase, EC 3.5.4.1
   Cytosine + H2O + H+ → Ammonium + Uracil  (cytosol)

60. Cytidylate kinase (CMP), EC 2.7.4.14, 2.7.4.25
   ATP + CMP ⇌ ADP + CDP  (cytosol)

61. CDP phosphohydrolase, EC 3.6.1.5, 3.6.1.6
   CDP + H2O → CMP + H+ + Phosphate  (cytosol)

62. Nucleoside-diphosphate kinase (ATP:CDP), EC 2.7.4.6
   ATP + CDP ⇌ ADP + CTP  (cytosol)

63. Nucleoside-triphosphatase (CTP), EC 3.6.1.15, 3.6.1.5
   CTP + H2O → CDP + H+ + Phosphate  (cytosol)

64. Pyruvate kinase(4), EC 2.7.1.40
   CDP + H+ + Phosphoenolpyruvate → CTP + Pyruvate  (cytosol)

65. Nucleoside triphosphate pyrophosphorylase (ctp), EC 3.6.1.65, 3.6.1.8, 3.6.1.9
   CTP + H2O → CMP + H+ + Diphosphate  (cytosol)

66. Ribonucleoside triphosphate reductase  CTP, EC 1.17.4.2
   CTP + Reduced thioredoxin → DCTP + H2O + Oxidized thioredoxin  (cytosol)

67. DCTP deaminase, EC 3.5.4.13
   DCTP + H2O + H+ → DUTP + Ammonium  (cytosol)

68. DUTP diphosphatase, EC 3.6.1.-, 3.6.1.23, 3.6.1.9
   DUTP + H2O → DUMP + H+ + Diphosphate  (cytosol)

69. 5'-nucleotidase (dUMP), EC 3.1.3.5, 3.1.3.89
   DUMP + H2O → Deoxyuridine + Phosphate  (cytosol)

70. Deoxyuridine kinase (ATP:Deoxyuridine), EC 2.7.1.145, 2.7.1.21
   ATP + Deoxyuridine → ADP + DUMP + H+  (cytosol)

71. Thymidylate synthase, EC 2.1.1.45
   DUMP + 5,10-Methylenetetrahydrofolate → 7,8-Dihydrofolate + DTMP  (cytosol)

72. DTMP kinase, EC 2.7.4.12, 2.7.4.13, 2.7.4.9
   ATP + DTMP ⇌ ADP + DTDP  (cytosol)

73. Nucleoside-diphosphate kinase (ATP:dTDP), EC 2.7.4.6
   ATP + DTDP ⇌ ADP + DTTP  (cytosol)

74. Nucleoside triphosphate pyrophosphorylase (dttp), EC 3.6.1.19, 3.6.1.9
   DTTP + H2O → DTMP + H+ + Diphosphate  (cytosol)

75. 5'-nucleotidase (dTMP), EC 3.1.3.35, 3.1.3.5, 3.1.3.89
   DTMP + H2O → Phosphate + Thymidine  (cytosol)

76. Thymidine kinase (ATP:thymidine), EC 2.7.1.145, 2.7.1.21
   ATP + Thymidine → ADP + DTMP + H+  (cytosol)

77. RE2954
   DTDP + H+ + Phosphoenolpyruvate → DTTP + Pyruvate  (cytosol)

78. Uridylate kinase (dUMP), EC 2.7.4.13, 2.7.4.4, 2.7.4.9
   ATP + DUMP ⇌ ADP + DUDP  (cytosol)

79. Nucleoside-diphosphate kinase (ATP:dUDP), EC 2.7.4.6
   ATP + DUDP ⇌ ADP + DUTP  (cytosol)

80. Nucleoside-diphosphate kinase (ATP:dCDP), EC 2.7.4.6
   ATP + DCDP ⇌ ADP + DCTP  (cytosol)

81. Nucleoside triphosphate pyrophosphorylase (dctp), EC 3.6.1.12, 3.6.1.65, 3.6.1.9
   DCTP + H2O → DCMP + H+ + Diphosphate  (cytosol)

82. Cytidylate kinase (dCMP), EC 2.7.4.13, 2.7.4.14, 2.7.4.25
   ATP + DCMP ⇌ ADP + DCDP  (cytosol)

83. 5'-nucleotidase (dCMP), EC 3.1.3.5, 3.1.3.89
   DCMP + H2O → Deoxycytidine + Phosphate  (cytosol)

84. Deoxycytidine deaminase, EC 3.5.4.5
   Deoxycytidine + H2O + H+ → Deoxyuridine + Ammonium  (cytosol)

85. Ribonucleoside-triphosphate reductase (CTP) (flavodoxin)
   CTP + Flavodoxin (reduced) - obsolete → DCTP + Flavodoxin (oxidized) - obsolete + H2O  (cytosol)

86. Ribonucleoside-diphosphate reductase (CDP), EC 1.17.4.1
   CDP + Reduced thioredoxin → DCDP + H2O + Oxidized thioredoxin  (cytosol)

87. Ribonucleoside-diphosphate reductase (CDP) (glutaredoxin)
   CDP + Glutaredoxin (reduced) → DCDP + Glutaredoxin (oxidized) + H2O  (cytosol)

88. Diguanylate cyclase
   2 GTP → Cyclic diguanosine monophosphate + 2 Diphosphate  (cytosol)

89. GTP diphosphohydrolase, EC 3.6.1.5
   GTP + 2 H2O → GMP + 2 H+ + 2 Phosphate  (cytosol)

90. GTP amine hydrolysis (spontaneous)
   GTP + H2O + H+ → Ammonium + XTP  (cytosol)

91. Nucleoside triphosphate pyrophosphorylase (xtp), EC 3.6.1.-, 3.6.1.66
   H2O + XTP → H+ + Diphosphate + Xanthosine 5'-phosphate  (cytosol)

92. Guanylate cyclase, EC 4.6.1.1, 4.6.1.2
   GTP → 3',5'-Cyclic GMP + Diphosphate  (cytosol)

93. 3',5'-cyclic-nucleotide phosphodiesterase, EC 3.1.4.17, 3.1.4.35
   3',5'-Cyclic GMP + H2O → GMP + H+  (cytosol)

94. Linear diguanylate phosphodiesterase
   5-Phosphoguanylyl(3->5)guanosine + H2O → 2 GMP + H+  (cytosol)

95. Nucleoside diphosphatase  GDP, EC 3.6.1.42, 3.6.1.5, 3.6.1.6
   GDP + H2O → GMP + H+ + Phosphate  (cytosol)

96. Nucleoside diphosphatase  UDP, EC 3.1.3.2, 3.6.1.5, 3.6.1.6, 3.6.1.9
   H2O + UDP → H+ + Phosphate + UMP  (cytosol)

97. Nucleoside-diphosphate kinase (ATP:GDP), EC 2.7.4.6
   ATP + GDP ⇌ ADP + GTP  (cytosol)

98. Nucleoside-diphosphate kinase (ATP:UDP), EC 2.7.4.6
   ATP + UDP ⇌ ADP + UTP  (cytosol)

99. Nucleoside triphosphate pyrophosphorylase (utp), EC 3.6.1.8, 3.6.1.9
   H2O + UTP → H+ + Diphosphate + UMP  (cytosol)

100. Ribonucleoside triphosphate reductase  UTP, EC 1.17.4.2
   Reduced thioredoxin + UTP → DUTP + H2O + Oxidized thioredoxin  (cytosol)

101. Ribonucleoside-triphosphate reductase (UTP) (flavodoxin)
   Flavodoxin (reduced) - obsolete + UTP → DUTP + Flavodoxin (oxidized) - obsolete + H2O  (cytosol)

102. Nicotinate-nucleotide adenylyltransferase, EC 2.7.7.1, 2.7.7.18
   ATP + H+ + Nicotinate D-ribonucleotide ⇌ Deamino-NAD+ + Diphosphate  (cytosol)

103. 5'-nucleotidase (XMP), EC 3.1.3.5
   H2O + Xanthosine 5'-phosphate → Phosphate + Xanthosine  (periplasm)

104. 5'-nucleotidase (IMP), EC 3.1.3.5, 3.1.3.99
   H2O + IMP → Inosine + Phosphate  (periplasm)

105. 5'-nucleotidase (dIMP) (periplasm)
   DIMP C10H12N4O7P + H2O → Deoxyinosine + Phosphate  (periplasm)

106. 5'-nucleotidase (dUMP), EC 3.1.3.5, 3.1.3.89
   DUMP + H2O → Deoxyuridine + Phosphate  (periplasm)

107. 5'-nucleotidase (UMP), EC 3.1.3.5
   H2O + UMP → Phosphate + Uridine  (periplasm)

108. 5'-nucleotidase (dCMP), EC 3.1.3.5, 3.1.3.89
   DCMP + H2O → Deoxycytidine + Phosphate  (periplasm)

109. 5'-nucleotidase (CMP), EC 3.1.3.5, 3.1.3.91
   CMP + H2O → Cytidine + Phosphate  (cytosol)

110. Cytidine deaminase, EC 3.5.4.5
   Cytidine + H2O + H+ → Ammonium + Uridine  (cytosol)

111. ATP:cytidine 5'-phosphotransferase, EC 2.7.1.213, 2.7.1.48
   ATP + Cytidine → ADP + CMP + H+  (cytosol)

112. Cytidine kinase (GTP), EC 2.7.1.213, 2.7.1.48
   Cytidine + GTP → CMP + GDP + H+  (cytosol)

113. 5'-nucleotidase (CMP), EC 3.1.3.5, 3.1.3.91
   CMP + H2O → Cytidine + Phosphate  (periplasm)

114. 5'-nucleotidase (dTMP), EC 3.1.3.35, 3.1.3.5, 3.1.3.89
   DTMP + H2O → Phosphate + Thymidine  (periplasm)

115. 5'-nucleotidase (dAMP), EC 3.1.3.5, 3.1.3.89
   DAMP + H2O → Deoxyadenosine + Phosphate  (periplasm)

116. 5'-nucleotidase (AMP), EC 3.1.3.5
   AMP + H2O → Adenosine + Phosphate  (cytosol)

117. Adenosine deaminase, EC 3.5.4.4
   Adenosine + H2O + H+ → Inosine + Ammonium  (cytosol)

118. Adenosine kinase, EC 2.7.1.20, 2.7.1.74
   Adenosine + ATP → ADP + AMP + H+  (cytosol)

119. 5'-nucleotidase (AMP), EC 3.1.3.5
   AMP + H2O → Adenosine + Phosphate  (periplasm)

120. 5'-nucleotidase (dGMP), EC 3.1.3.5, 3.1.3.89
   DGMP + H2O → Deoxyguanosine + Phosphate  (periplasm)

121. 5'-nucleotidase (GMP), EC 3.1.3.5
   GMP + H2O → Guanosine + Phosphate  (periplasm)

122. Nucleoside-triphosphatase (GTP), EC 3.6.1.15, 3.6.1.5, 3.6.5.1, 3.6.5.2, 3.6.5.3, 3.6.5.4, 3.6.5.5, 3.6.5.6
   GTP + H2O → GDP + H+ + Phosphate  (cytosol)

123. Nucleoside-triphosphatase (GTP) (periplasm), EC 3.6.1.15, 3.6.1.5, 3.6.5.1, 3.6.5.2, 3.6.5.3, 3.6.5.4, 3.6.5.5, 3.6.5.6
   GTP + H2O → GDP + H+ + Phosphate  (periplasm)

124. Nucleoside triphosphate pyrophosphorylase (gtp), EC 3.6.1.-, 3.6.1.8, 3.6.1.9
   GTP + H2O → GMP + H+ + Diphosphate  (cytosol)

125. Nucleoside triphosphate pyrophosphorylase (atp), EC 3.6.1.8, 3.6.1.9
   ATP + H2O → AMP + H+ + Diphosphate  (cytosol)

126. Nucleoside triphosphate tripolyhydrolase
   GTP + H2O → Guanosine + Inorganic triphosphate  (cytosol)

127. Pyruvate kinase(2), EC 2.7.1.40
   H+ + Phosphoenolpyruvate + UDP → Pyruvate + UTP  (cytosol)

128. Pyruvate kinase(3), EC 2.7.1.40
   GDP + H+ + Phosphoenolpyruvate → GTP + Pyruvate  (cytosol)

129. Ribonucleoside-diphosphate reductase (ADP), EC 1.17.4.1
   ADP + Reduced thioredoxin → DADP + H2O + Oxidized thioredoxin  (cytosol)

130. Deoxyadenylate kinase, EC 2.7.4.11, 2.7.4.13, 2.7.4.3
   ATP + DAMP ⇌ ADP + DADP  (cytosol)

131. Nucleoside-diphosphate kinase (ATP:dADP), EC 2.7.4.6
   ATP + DADP ⇌ ADP + DATP  (cytosol)

132. DATP amine hydrolysis (spontaneous)
   DATP + H2O + H+ → DITP(4-) + Ammonium  (cytosol)

133. Nucleoside-triphosphatase (dITP)
   DITP(4-) + H2O → DIDP; 2'-deoxyinosine-5'-diphosphate(3-) + H+ + Phosphate  (cytosol)

134. Nucleoside triphosphate pyrophosphorylase (ditp), EC 3.6.1.-, 3.6.1.66
   DITP(4-) + H2O → DIMP C10H12N4O7P + H+ + Diphosphate  (cytosol)

135. 5'-nucleotidase (dIMP)
   DIMP C10H12N4O7P + H2O → Deoxyinosine + Phosphate  (cytosol)

136. Nucleoside triphosphate pyrophosphorylase (datp), EC 3.6.1.19, 3.6.1.9
   DATP + H2O → DAMP + H+ + Diphosphate  (cytosol)

137. 5'-nucleotidase (dAMP), EC 3.1.3.5, 3.1.3.89
   DAMP + H2O → Deoxyadenosine + Phosphate  (cytosol)

138. Deoxyadenosine deaminase, EC 3.5.4.4
   Deoxyadenosine + H2O + H+ → Deoxyinosine + Ammonium  (cytosol)

139. Ribonucleoside-diphosphate reductase (ADP) (glutaredoxin)
   ADP + Glutaredoxin (reduced) → DADP + Glutaredoxin (oxidized) + H2O  (cytosol)

140. Ribonucleoside-diphosphate reductase (GDP), EC 1.17.4.1
   GDP + Reduced thioredoxin → DGDP + H2O + Oxidized thioredoxin  (cytosol)

141. Deoxyguanylate kinase (dGMP:ATP), EC 2.7.4.12, 2.7.4.13, 2.7.4.8
   ATP + DGMP ⇌ ADP + DGDP  (cytosol)

142. Nucleoside-diphosphate kinase (ATP:dGDP), EC 2.7.4.6
   ATP + DGDP ⇌ ADP + DGTP  (cytosol)

143. Nucleoside triphosphatase  dGTP, EC 3.6.1.15
   DGTP + H2O → DGDP + H+ + Phosphate  (cytosol)

144. Nucleoside triphosphate pyrophosphorylase (dgtp), EC 3.6.1.-, 3.6.1.19, 3.6.1.9
   DGTP + H2O → DGMP + H+ + Diphosphate  (cytosol)

145. 5'-nucleotidase (dGMP), EC 3.1.3.5, 3.1.3.89
   DGMP + H2O → Deoxyguanosine + Phosphate  (cytosol)

146. Nucleoside triphosphate tripolyhydrolase, EC 3.1.5.1
   DGTP + H2O → Deoxyguanosine + Inorganic triphosphate  (cytosol)

147. Ribonucleoside-diphosphate reductase (GDP) (glutaredoxin)
   GDP + Glutaredoxin (reduced) → DGDP + Glutaredoxin (oxidized) + H2O  (cytosol)

148. Ribonucleoside-diphosphate reductase (UDP), EC 1.17.4.1
   Reduced thioredoxin + UDP → DUDP + H2O + Oxidized thioredoxin  (cytosol)

149. Ribonucleoside-diphosphate reductase (UDP) (glutaredoxin)
   Glutaredoxin (reduced) + UDP → DUDP + Glutaredoxin (oxidized) + H2O  (cytosol)

150. Ribonucleoside triphosphate reductase  ATP, EC 1.17.4.2
   ATP + Reduced thioredoxin → DATP + H2O + Oxidized thioredoxin  (cytosol)

151. Ribonucleoside-triphosphate reductase (ATP) (flavodoxin)
   ATP + Flavodoxin (reduced) - obsolete → DATP + Flavodoxin (oxidized) - obsolete + H2O  (cytosol)

152. Ribonucleoside triphosphate reductase  GTP, EC 1.17.4.2
   GTP + Reduced thioredoxin → DGTP + H2O + Oxidized thioredoxin  (cytosol)

153. Ribonucleoside-triphosphate reductase (GTP) (flavodoxin)
   Flavodoxin (reduced) - obsolete + GTP → DGTP + Flavodoxin (oxidized) - obsolete + H2O  (cytosol)

Subsystem: Nucleotide Salvage Pathway